A KEGG organism pathway
Organism: Staphylococcus aureus 502A (Prokaryotes > Bacteria > Bacilli > Staphylococcus)
Projected from a reference pathway through KEGG orthologs, so not all of it need apply to this organism.

## Reaction sequence 1
Step 1: L-Serine => O-Phospho-L-serine. ATP + L-Serine <=> ADP + O-Phospho-L-serine (R12344, EC 2.7.1.225). Catalysed by L-serine kinase (ATP) / ParB family transcriptional regulator, heme-responsive regulator: CH52_05100.
Step 2: O-Phospho-L-serine => N-[(2S)-2-Amino-2-carboxyethyl]-L-glutamate. O-Phospho-L-serine + L-Glutamate <=> N-[(2S)-2-Amino-2-carboxyethyl]-L-glutamate + Orthophosphate (R11705, EC 2.5.1.140). Catalysed by N-(2-amino-2-carboxyethyl)-L-glutamate synthase: CH52_05140.
Step 3: N-[(2S)-2-Amino-2-carboxyethyl]-L-glutamate => L-2,3-Diaminopropanoate. N-[(2S)-2-Amino-2-carboxyethyl]-L-glutamate + NAD+ + H2O <=> 2-Oxoglutarate + L-2,3-Diaminopropanoate + NADH + H+ (R11655, EC 1.5.1.51). Catalysed by N-[(2S)-2-amino-2-carboxyethyl]-L-glutamate dehydrogenase: CH52_05135.
Step 4: L-2,3-Diaminopropanoate + Citrate => 2-[(L-Alanin-3-ylcarbamoyl)methyl]-2-hydroxybutanedioate. ATP + L-2,3-Diaminopropanoate + Citrate <=> AMP + Diphosphate + 2-[(L-Alanin-3-ylcarbamoyl)methyl]-2-hydroxybutanedioate (R12308, EC 6.3.2.54). Catalysed by L-2,3-diaminopropanoate---citrate ligase: CH52_05120.
Step 5: 2-[(L-Alanin-3-ylcarbamoyl)methyl]-2-hydroxybutanedioate => 2-[(2-Aminoethylcarbamoyl)methyl]-2-hydroxybutanedioate. 2-[(L-Alanin-3-ylcarbamoyl)methyl]-2-hydroxybutanedioate <=> 2-[(2-Aminoethylcarbamoyl)methyl]-2-hydroxybutanedioate + CO2 (R12309, EC 4.1.1.117). Catalysed by 2-[(L-alanin-3-ylcarbamoyl)methyl]-2-hydroxybutanedioate decarboxylase: CH52_05105.
Step 6: 2-[(2-Aminoethylcarbamoyl)methyl]-2-hydroxybutanedioate => 2-[(L-Alanin-3-ylcarbamoyl)methyl]-3-(2-aminoethylcarbamoyl)-2-hydroxypropanoate. ATP + 2-[(2-Aminoethylcarbamoyl)methyl]-2-hydroxybutanedioate + L-2,3-Diaminopropanoate <=> AMP + Diphosphate + 2-[(L-Alanin-3-ylcarbamoyl)methyl]-3-(2-aminoethylcarbamoyl)-2-hydroxypropanoate (R12311, EC 6.3.2.55). Catalysed by 2-[(L-alanin-3-ylcarbamoyl)methyl]-3-(2-aminoethylcarbamoyl)-2-hydroxypropanoate/diaminobutyryl-citryl-ethanolamine synthase: CH52_05115.
Step 7: 2-[(L-Alanin-3-ylcarbamoyl)methyl]-3-(2-aminoethylcarbamoyl)-2-hydroxypropanoate => Staphyloferrin B. ATP + 2-[(L-Alanin-3-ylcarbamoyl)methyl]-3-(2-aminoethylcarbamoyl)-2-hydroxypropanoate + 2-Oxoglutarate <=> AMP + Diphosphate + Staphyloferrin B (R12312, EC 6.3.2.56). Catalysed by staphyloferrin B/achromobactin synthase: CH52_05130.

## Reaction sequence 2
Step 1: L-Ornithine <=> D-Ornithine (R00672, EC 5.1.1.12). Catalysed by ornithine racemase: CH52_08055.
Step 2: D-Ornithine + Citrate => N5-Citryl-D-ornithine. D-Ornithine + Citrate + ATP <=> N5-Citryl-D-ornithine + AMP + Diphosphate (R12353, EC 6.3.2.58). Catalysed by D-ornithine---citrate ligase: CH52_08040.
Step 3: N5-Citryl-D-ornithine + Citrate => Staphyloferrin A. N5-Citryl-D-ornithine + Citrate + ATP <=> Staphyloferrin A + AMP + Diphosphate (R12354, EC 6.3.2.57). Catalysed by staphyloferrin A synthase: CH52_08050.

This pathway is Biosynthesis of various siderophores - Staphylococcus aureus 502A.
KEGG pathway saud00975
Class: Metabolism > Biosynthesis of other secondary metabolites

## Modules complete in this genome
Staphyloferrin B biosynthesis, L-serine => staphyloferrin B (M00875)
Staphyloferrin A biosynthesis, L-ornithine => staphyloferrin A (M00876)
